Tyrosine metabolism - Brachyspira hyodysenteriae WA1
KEGG pathway bhy00350
Organism: Brachyspira hyodysenteriae WA1 (Prokaryotes > Bacteria > Spirochaetota > Brachyspira)
The steps and any description are KEGG's general ones. This genome's genes are matched to them by orthology.
Class: Metabolism > Amino acid metabolism

Reactions:
* L-Tyrosine <=> 3-(4-Hydroxyphenyl)pyruvate. L-Tyrosine + 2-Oxoglutarate <=> 3-(4-Hydroxyphenyl)pyruvate + L-Glutamate (R00734, EC 2.6.1.1, 2.6.1.9). Catalysed by aspartate aminotransferase: aspC (BHWA1_00946), aspC (BHWA1_00947); histidinol-phosphate aminotransferase: hisC (BHWA1_01658), hisC (BHWA1_02069).
* 3,4-Dihydroxyphenylethyleneglycol <=> 3,4-Dihydroxymandelaldehyde. 3,4-Dihydroxyphenylethyleneglycol + NAD+ <=> 3,4-Dihydroxymandelaldehyde + NADH + H+ (R04880, EC 1.1.1.1). Catalysed by alcohol dehydrogenase: BHWA1_01827.

Compounds on the reference map, across all species:
Pyruvate; Succinate; L-Tyrosine; Fumarate; Phenol; Acetoacetate; Succinate semialdehyde; 3,4-Dihydroxy-L-phenylalanine; Tyramine; Hydroquinone; Homogentisate; L-Noradrenaline; 2,5-Dihydroxybenzoate; 4-Hydroxyphenylacetate; L-Adrenaline; 4-Coumarate; Dopaquinone; 4-Maleylacetoacetate; 3,5-Diiodo-L-tyrosine; 4-Fumarylacetoacetate; 3,4-Dihydroxyphenylacetate; 3-(4-Hydroxyphenyl)pyruvate; Maleic acid; L-Dopachrome; Thyroxine; Rosmarinate; Maleylpyruvate; N-Methyltyramine; Triiodothyronine; 3-Fumarylpyruvate; 3-Iodo-L-tyrosine; 2-Oxohept-3-enedioate; 4-Chlorophenylacetate; Dopamine; 4-Hydroxyphenylacetaldehyde; (R)-3-(4-Hydroxyphenyl)lactate; 3,4-Dihydroxyphenylacetaldehyde; 3-(3,4-Dihydroxyphenyl)pyruvate; 5-Carboxy-2-oxohept-3-enedioate; 5,6-Dihydroxyindole-2-carboxylate; 5-Carboxymethyl-2-hydroxymuconate; 3-Amino-3-(4-hydroxyphenyl)propanoate; 2-Hydroxy-5-carboxymethylmuconate semialdehyde; 4-(L-Alanin-3-yl)-2-hydroxy-cis,cis-muconate 6-semialdehyde; 5-(L-Alanin-3-yl)-2-hydroxy-cis,cis-muconate 6-semialdehyde; 4-Hydroxyphenylacetyl-CoA; 2-Hydroxy-3-(4-hydroxyphenyl)propenoate; 3,4-Dihydroxyphenylethyleneglycol; 3,4-Dihydroxymandelaldehyde; 5,6-Dihydroxyindole; Indole-5,6-quinone; 3,4-Dihydroxymandelate; 3-Methoxy-4-hydroxyphenylacetaldehyde; Homovanillate; 3-Methoxy-4-hydroxyphenylglycolaldehyde; 3-Methoxy-4-hydroxymandelate; Gentisate aldehyde; 3-Methoxytyramine; L-Metanephrine; L-Normetanephrine; 3-Hydroxyphenylacetate; 3-Methoxy-4-hydroxyphenylethyleneglycol; 4-Hydroxyphenylacetylglutamic acid; p-Hydroxyphenylacetylglycine; 2-Hydroxyhepta-2,4-dienedioate; 2-Carboxy-2,3-dihydro-5,6-dihydroxyindole; 4-Hydroxyphenylethanol; Salidroside; Stizolobate; Stizolobinate; Hordenine; 2,4-Dihydroxyhept-2-enedioate; 3,4-Dihydroxyphenylpropanoate; Cysteinyldopa; Phaeomelanin; Eumelanin; 5,6-Indolequinone-2-carboxylic acid; (R)-3-(3,4-Dihydroxyphenyl)lactate; Atromentin

Related pathways:
* Citrate cycle (TCA cycle); Phenylalanine metabolism; Phenylalanine, tyrosine and tryptophan biosynthesis; Pyruvate metabolism; Butanoate metabolism
